Clostridium_innocuum_HFG2 (aitorres2/Analysis-of-Metabolic-Interactions-in-a-Synthetic-Consortium-Including-Butyrogenic-Gut-Microbes): ethanol degradation IV
Organism: [Clostridium] innocuum
32 reactions and 2 genes.

1. hydrogen-peroxide:hydrogen-peroxide oxidoreductase (rxn00006_c0), EC 1.11.1.6, 1.11.1.21
   2 H2O2 => 2 H2O + O2  (cytosol)
   Genes: contig_5_176971_176312
   KEGG R00009; MetaNetX MNXR96455

2. 2,5-dioxopentanoate:NADP+ 5-oxidoreductase (rxn00196_c0), EC 1.2.1.3, 1.1.1.70
   H2O + NADP + 2,5-Dioxopentanoate <=> 2 H+ + 2-Oxoglutarate + NADPH  (cytosol)
   Genes: contig_9_55984_54689
   KEGG R00264; MetaNetX MNXR106443

3. methanol:hydrogen-peroxide oxidoreductase (rxn00427_c0), EC 1.11.1.6, 1.11.1.21
   H2O2 + Methanol => 2 H2O + Formaldehyde  (cytosol)
   Genes: contig_5_176971_176312
   KEGG R00602; MetaNetX MNXR103159

4. Acetaldehyde:NAD+ oxidoreductase (rxn00506_c0), EC 1.2.1.3, 1.1.1.70
   H2O + NAD + Acetaldehyde => 2 H+ + NADH + Acetate  (cytosol)
   Genes: contig_9_55984_54689
   KEGG R00710; MetaNetX MNXR95749

5. Acetate:CoA ligase (AMP-forming) (rxn00175_c0), EC 6.2.1.1
   ATP + CoA + Acetate => PPi + H+ + AMP + Acetyl-CoA  (cytosol)
   KEGG R00235; MetaNetX MNXR95413

6. ATP:acetate adenylyltransferase (rxn00226_c0), EC 6.2.1.1
   ATP + Acetate => PPi + Acetyl adenylate  (cytosol)
   KEGG R00316; MetaNetX MNXR105307

7. acetyl adenylate:CoA acetyltransferase (rxn00176_c0), EC 6.2.1.1
   CoA + Acetyl adenylate => H+ + AMP + Acetyl-CoA  (cytosol)
   KEGG R00236; MetaNetX MNXR105304

8. 3-aminopropanal:NAD+ oxidoreductase (rxn00653_c0), EC 1.2.1.3, 1.1.1.70
   2 H+ + NADH + beta-Alanine <=> H2O + NAD + 3-Aminopropanal  (cytosol)
   Genes: contig_9_55984_54689
   KEGG R00904; MetaNetX MNXR95748

9. D-Glyceraldehyde:NAD+ oxidoreductase (rxn01286_c0), EC 1.2.1.3, 1.1.1.70
   H2O + NAD + D-Glyceraldehyde => 2 H+ + NADH + Glycerate  (cytosol)
   Genes: contig_9_55984_54689
   KEGG R01752; MetaNetX MNXR100310

10. 4-Aminobutyraldehyde:NAD+ oxidoreductase (rxn01459_c0), EC 1.2.1.3, 1.1.1.70
   H2O + NADP + 4-Aminobutanal => 2 H+ + NADPH + GABA  (cytosol)
   Genes: contig_9_55984_54689
   KEGG R01986; MetaNetX MNXR94991

11. 4-aminobutanal:NAD+ 1-oxidoreductase (rxn01851_c0), EC 1.2.1.3, 1.1.1.70
   H2O + NAD + 4-Aminobutanal => 2 H+ + NADH + GABA  (cytosol)
   Genes: contig_9_55984_54689
   KEGG R02549; MetaNetX MNXR95191

12. Hydorogen-peroxide:hydrogen-peroxide oxidoreductase (rxn01932_c0), EC 1.11.1.6
   3 O2 + 2 3-Hydroxyanthranilate => 3 H2O2 + Cinnavalininate  (cytosol)
   Genes: contig_5_176971_176312

13. Indole-3-acetaldehyde:NAD+ oxidoreductase (rxn01937_c0), EC 1.2.1.3, 1.1.1.70
   H2O + NAD + Indoleacetaldehyde <=> 2 H+ + NADH + Indoleacetate  (cytosol)
   Genes: contig_9_55984_54689
   KEGG R02678; MetaNetX MNXR95744

14. 2-Propyn-1-al:NAD+ oxidoreductase (rxn02106_c0), EC 1.2.1.3, 1.1.1.70
   H2O + NAD + 2-Propyn-1-al <=> 2 H+ + NADH + Propynoate  (cytosol)
   Genes: contig_9_55984_54689
   KEGG R02940; MetaNetX MNXR107839

15. D-Glucuronolactone:NAD+ oxidoreductase (rxn02122_c0), EC 1.2.1.3, 1.1.1.70
   2 H2O + NAD + Glucurone => 3 H+ + NADH + D-Glucarate  (cytosol)
   Genes: contig_9_55984_54689
   KEGG R02957; MetaNetX MNXR95753

16. 4-Trimethylammoniobutanal:NAD+ 1-oxidoreductase (rxn02350_c0), EC 1.2.1.3, 1.1.1.70
   H2O + NAD + 4-Trimethylammoniobutanal <=> 2 H+ + NADH + gamma-butyrobetaine  (cytosol)
   Genes: contig_9_55984_54689
   KEGG R03283; MetaNetX MNXR108074

17. 3,4-Dihydroxyphenylacetaldehyde:NAD+ oxidoreductase (rxn02364_c0), EC 1.2.1.3, 1.1.1.70
   H2O + NAD + Protocatechuatealdehyde <=> 2 H+ + NADH + Homoprotocatechuate  (cytosol)
   Genes: contig_9_55984_54689
   KEGG R03300; MetaNetX MNXR94831

18. (S)-Methylmalonate semialdehyde:NAD+ oxidoreductase (rxn02729_c0), EC 1.2.1.3, 1.1.1.70
   H2O + NAD + 3-Oxo-2-methylpropanoate <=> 2 H+ + NADH + Methylmalonate  (cytosol)
   Genes: contig_9_55984_54689

19. Imidazole acetaldehyde:NAD+ oxidoreductase (rxn02853_c0), EC 1.2.1.3, 1.1.1.70
   H2O + NAD + Imidazole acetaldehyde <=> 2 H+ + NADH + 4-Imidazoleacetate  (cytosol)
   Genes: contig_9_55984_54689
   KEGG R04065; MetaNetX MNXR95745

20. 3alpha,7alpha-Dihydroxy-5beta-cholestan-26-al:NAD+ oxidoreductase (rxn03106_c0), EC 1.2.1.3, 1.1.1.70
   H2O + NAD + 3alpha,7alpha-Dihydroxy-5beta-cholestan-26-al <=> 2 H+ + NADH + 3alpha,7alpha-Dihydroxy-5beta-cholestanate  (cytosol)
   Genes: contig_9_55984_54689
   KEGG R04506; MetaNetX MNXR108934

21. 3,4-Dihydroxymandelaldehyde:NAD+ oxidoreductase (rxn03335_c0), EC 1.2.1.3, 1.1.1.70
   H2O + NAD + 3,4-Dihydroxymandelaldehyde <=> 2 H+ + NADH + Dihydroxymandelic acid  (cytosol)
   Genes: contig_9_55984_54689
   KEGG R04882; MetaNetX MNXR109188

22. 3-Methoxy-4-hydroxyphenylglycolaldehyde:NAD+ oxidoreductase (rxn03343_c0), EC 1.2.1.3, 1.1.1.70
   H2O + NAD + 3-Methoxy-4-hydroxyphenylglycolaldehyde <=> 2 H+ + NADH + Vanillylmandelic acid  (cytosol)
   Genes: contig_9_55984_54689
   KEGG R04891; MetaNetX MNXR109196

23. 5-Hydroxyindoleacetaldehyde:NAD+ oxidoreductase (rxn03354_c0), EC 1.2.1.3, 1.1.1.70
   H2O + NAD + 5-Hydroxyindoleacetaldehyde <=> 2 H+ + NADH + 5-Hydroxyindoleacetate  (cytosol)
   Genes: contig_9_55984_54689
   KEGG R04903; MetaNetX MNXR109205

24. N4-Acetylaminobutanal:NAD+ oxidoreductase (rxn03423_c0), EC 1.2.1.3, 1.1.1.70
   H2O + NAD + N4-Acetylaminobutanal <=> 2 H+ + NADH + 4-Acetamidobutanoate  (cytosol)
   Genes: contig_9_55984_54689
   KEGG R05050; MetaNetX MNXR101805

25. Chloroacetaldehyde:NAD+ oxidoreductase (rxn03598_c0), EC 1.2.1.3, 1.1.1.70
   H2O + NAD + 2-Chloroethanal <=> 2 H+ + NADH + Chloroacetic acid  (cytosol)
   Genes: contig_9_55984_54689
   KEGG R05286; MetaNetX MNXR109457

26. Aldehyde:NAD+ oxidoreductase (rxn04234_c0), EC 1.2.1.3, 1.1.1.70
   H2O + NAD + Perillaldehyde <=> 2 H+ + NADH + Perillic acid  (cytosol)
   Genes: contig_9_55984_54689
   KEGG R06366; MetaNetX MNXR110183

27. 1-octanal dehydrogenase (NAD+) (rxn09975_c0), EC 1.2.1.3, 1.1.1.70
   H2O + NAD + octanal <=> 2 H+ + NADH + octanoate  (cytosol)
   Genes: contig_9_55984_54689
   MetaNetX MNXR95760

28. fatty aldehyde dehydrogenase (rxn19124_c0), EC 1.2.1.3, 1.1.1.70
   H2O + NAD + 1-Octanal <=> 2 H+ + NADH + octanoate  (cytosol)
   Genes: contig_9_55984_54689

29. Hydorogen-peroxide:hydrogen-peroxide oxidoreductase (rxn11962_c0), EC 1.11.1.6, 1.11.1.21
   4 O2 + 2 3-Hydroxyanthranilate => 2 H+ + 2 H2O2 + Cinnavalininate + 2 O2-  (cytosol)
   Genes: contig_5_176971_176312

30. aldehyde dehydrogenase, putative / antiquitin, putative (rxn31363_c0), EC 1.2.1.3, 1.1.1.70
   H2O + NADP + Acetaldehyde => 2 H+ + NADPH + Acetate  (cytosol)
   Genes: contig_9_55984_54689

31. 3-Butyn-1-al:NAD+ oxidoreductase (rxn33160_c0), EC 1.2.1.3, 1.1.1.70
   H2O + NAD + 3-Butyn-1-al <=> 2 H+ + NADH + 3-Butynoate  (cytosol)
   Genes: contig_9_55984_54689

32. ALDEHYDE DEHYDROGENASE (rxn38862_c0), EC 1.2.1.3, 1.1.1.70
   H2O + NAD + 2-Oxopropanal => 2 H+ + Pyruvate + NADH  (cytosol)
   Genes: contig_9_55984_54689

Genes: contig_5_176971_176312, contig_9_55984_54689